Citric acid cycle in Streptococcus mutans ST6
Subsystem of AGORA2 Streptococcus mutans ST6, a genome-scale metabolic model of Streptococcus mutans ST6, version 2.01. It holds 8 reactions and 11 genes.

reaction | equation | compartment | EC | gene rule | PMID
aconitase (half-reaction A, Citrate hydro-lyase) | Citrate ⇌ cis-Aconitate + H2O | cytosol | 4.2.1.3 | unknown gene and (WP_002297648.1 or SMU85_RS07665) | -
aconitase (half-reaction B, Isocitrate hydro-lyase) | cis-Aconitate + H2O ⇌ Isocitrate | cytosol | 4.2.1.3 | (WP_002297648.1 or SMU85_RS07665) and unknown gene | -
Isocitrate Dehydrogenase (NADP) | Isocitrate + NADP+ → 2-Oxoglutarate + CO2 + NADPH | cytosol | 1.1.1.42 | 857117.3.324_7.peg | -
Citrate Lyase | Citrate → Acetate + Oxaloacetate | cytosol | 4.1.3.6 | SMU85_RS02735 or SMU85_RS02740 or SMU85_RS02730 | -
ITP oxaloacetate carboxy lyase adding ITP phosphoenolpyruvate forming, irreversible | ITP(3-) + Oxaloacetate → CO2 + IDP(3-) + Phosphoenolpyruvate | cytosol | - | SMU85_RS02165 or coaC | -
Oxaloacetate synthase, reversible | Citrate + CoA + H+ ⇌ Acetyl-CoA + H2O + Oxaloacetate | cytosol | 2.3.3.1, 2.3.3.3, 4.1.3.7 | 857117.3.325.peg | -
phosphoenolpyruvate carboxykinase | ATP + Oxaloacetate → ADP + CO2 + Phosphoenolpyruvate | cytosol | 4.1.1.49 | SMU85_RS07780 | -
malic enzyme (NAD) | L-malate + NAD+ → CO2 + NADH + Pyruvate | cytosol | 1.1.1.38 | SMU85_RS06495 | -

Genes: WP_002297648.1, SMU85_RS07665, SMU85_RS02735, SMU85_RS02740, SMU85_RS02730, 857117.3.324_7.peg, SMU85_RS06495, SMU85_RS02165, coaC, 857117.3.325.peg, SMU85_RS07780